Lactobacillus buchneri ATCC 11577 (Tjmoutinho/Lactobacillus): Porphyrin and chlorophyll metabolism
Organism: Lentilactobacillus buchneri ATCC 11577
17 reactions and 5 genes.
The model file names no subsystems; reactions are grouped by the subsystem or pathway that their identifiers have in BiGG, VMH, KEGG or MetaCyc, so a group may be only a fragment of its pathway.

1. precorrin-8X methylmutase, EC 5.4.1.2, 5.4.99.60
   2 H+ + Cobalt-precorrin 8 <-> Cobyrinate  (cytosol)
   Genes: 525318_._3_._peg_._1176

2. cobyrinate:L-glutamine amido-ligase (ADP-forming), EC 6.3.5.11
   2 H2O + 2 ATP + 2 L-Glutamine + Cobyrinate <-> 2 ADP + 2 Phosphate + 2 L-Glutamate + 2 H+ + Cob(II)yrinate diamide  (cytosol)
   Genes: 525318_._3_._peg_._2320

3. L-Glutamate:tRNA(Glu) ligase (AMP-forming), EC 6.1.1.17, 6.1.1.24
   ATP + L-Glutamate + tRNA-Glu -> PPi + AMP + H+ + L-Glutamyl-tRNA-Glu  (cytosol)
   Genes: 525318_._3_._peg_._1791

4. Precorrin 8X 11,12-methylmutase, EC 5.4.1.2, 5.4.99.61
   3 H+ + Precorrin 8 <-> Hydrogenobyrinate  (cytosol)
   Genes: 525318_._3_._peg_._1176

5. protoheme ferro-lyase (protoporphyrin-forming), EC 4.99.1.1
   Protoporphyrin + Fe2+ <-> Heme + 2 H+  (cytosol)
   Genes: 525318_._3_._peg_._951

6. Nicotinate-nucleotide:dimethylbenzimidazole phospho-D-ribosyltransferase, EC 2.4.2.21
   Nicotinate ribonucleotide + Dimethylbenzimidazole -> H+ + Niacin + alpha-Ribazole 5'-phosphate  (cytosol)

7. alpha-ribazole 5-phosphate phosphatase, EC 3.1.3.73
   H2O + alpha-Ribazole 5'-phosphate -> Phosphate + alpha-Ribazole  (cytosol)

8. Adenosylcobalamin 5'-phosphate synthase, EC 2.7.8.26
   alpha-Ribazole + Adenosylcobinamide-GDP <-> H+ + GMP + Calomide  (cytosol)
   Genes: 525318_._3_._peg_._50

9. Protoporphyrinogen-IX:oxygen oxidoreductase, EC 1.3.3.4
   6 H2O + 2 Protoporphyrin -> 3 O2 + 2 ProtoporphyrinogenIX  (cytosol)

10. Coproporphyrinogen:oxygen oxidoreductase(decarboxylating), EC 1.3.3.3
   2 H2O + 2 CO2 + ProtoporphyrinogenIX -> O2 + 2 H+ + CoproporphyrinogenIII  (cytosol)

11. Uroporphyrinogen-III carboxy-lyase, EC 4.1.1.37
   4 CO2 + CoproporphyrinogenIII -> 4 H+ + UroporphyrinogenIII  (cytosol)

12. S-Adenosyl-L-methionine:uroporphyrin-III C-methyltransferase, EC 2.1.1.107
   2 S-Adenosyl-L-methionine + UroporphyrinogenIII -> 2 S-Adenosyl-homocysteine + H+ + Precorrin 2  (cytosol)

13. S-Adenosyl-L-methionine:uroporphyrin-III C-methyltransferase, EC 1.3.1.76
   NAD + Precorrin 2 -> NADH + 2 H+ + Sirohydrochlorin  (cytosol)

14. S-Adenosyl-L-methionine:uroporphyrin-III C-methyltransferase, EC 4.99.1.4
   Sirohydrochlorin + Fe2+ -> 2 H+ + Siroheme  (cytosol)

15. ATP:cobinamide Cobeta-adenosyltransferase, EC 2.5.1.17
   ATP + H+ + Cobinamide -> Triphosphate + Adenosyl cobinamide  (cytosol)

16. Adenosyl cobinamide kinase, EC 2.7.1.156
   ATP + Adenosyl cobinamide -> ADP + H+ + Adenosyl cobinamide phosphate  (cytosol)

17. Adenosyl cobinamide phosphate guanyltransferase, EC 2.7.7.62
   GTP + Adenosyl cobinamide phosphate -> PPi + H+ + Adenosylcobinamide-GDP  (cytosol)

Genes: 525318_._3_._peg_._1791, 525318_._3_._peg_._1176, 525318_._3_._peg_._50, 525318_._3_._peg_._2320, 525318_._3_._peg_._951